SRR9275409.asm1 (Gibbons-Lab/2021_microbiome_course_data): Histidine metabolism
Organism: an organism or community that the file does not name
18 reactions and 17 genes.
The model file names no subsystems; reactions are grouped by the subsystem or pathway that their identifiers have in BiGG, VMH, KEGG or MetaCyc, so a group may be only a fragment of its pathway.

1. N Formyl L glutamate amidohydrolase
   N-Formyl-L-glutamate + H2O => Formate + L-Glutamate + H+  (cytosol)

2. Histidinol-phosphate transaminase, EC 2.6.1.9
   L-Glutamate + 3-(Imidazol-4-yl)-2-oxopropyl phosphate => 2-Oxoglutarate + L-Histidinol phosphate  (cytosol)
   Genes: k141_132_12 or k141_79_23 or k141_88_219 or (k141_111_8 and k141_132_12) or (k141_111_8 and k141_88_219)

3. Histidinol-phosphatase, EC 3.1.3.15
   H2O + L-Histidinol phosphate => L-Histidinol + Phosphate  (cytosol)
   Genes: k141_33_94 or k141_79_24

4. Histidinol dehydrogenase, cytosol, EC 1.1.1.23
   H2O + L-Histidinol + 2 NAD+ => 3 H+ + L-Histidine + 2 NADH  (cytosol)
   Genes: k141_79_22

5. Histidase r, EC 4.3.1.3
   L-Histidine => Ammonium + Urocanate  (cytosol)
   Genes: k141_133_91

6. Urocanase, EC 4.2.1.49
   H2O + Urocanate => 4-Imidazolone-5-propanoate  (cytosol)
   Genes: k141_133_97

7. Imidazolonepropionase, EC 3.5.2.7
   4-Imidazolone-5-propanoate + H2O => N-Formimidoyl-L-glutamate  (cytosol)
   Genes: k141_133_93

8. Formimidoyltransferase cyclodeaminase, EC 2.1.2.5, 4.3.1.4
   N-Formimidoyl-L-glutamate + 5,6,7,8-Tetrahydrofolate => 5-Formiminotetrahydrofolate + L-Glutamate  (cytosol)
   Genes: k141_133_95

9. Histidinol dehydrogenase, EC 1.1.1.23
   H2O + L-Histidinol + 2 NAD+ => 3 H+ + L-Histidine + 2 NADH  (cytosol)
   Genes: k141_79_22

10. Histidinol dehydrogenase step (Histidinal forming)
   L-Histidinol + NAD+ <=> H+ + L-histidinal + NADH  (cytosol)
   Genes: k141_79_22

11. Histidinol dehydrogenase (histidine forming)
   H2O + L-histidinal + NAD+ => 2 H+ + L-Histidine + NADH  (cytosol)
   Genes: k141_79_22

12. Phosphoribosylpyrophosphate synthetase, EC 2.7.6.1
   ATP + Alpha-D-Ribose 5-phosphate <=> AMP + H+ + 5-Phospho-alpha-D-ribose 1-diphosphate  (cytosol)
   Genes: k141_105_17

13. ATP phosphoribosyltransferase, EC 2.4.2.17
   ATP + 5-Phospho-alpha-D-ribose 1-diphosphate => Diphosphate + 1-(5-Phosphoribosyl)-ATP  (cytosol)
   Genes: k141_79_21

14. Phosphoribosyl-ATP pyrophosphatase, EC 3.6.1.31
   H2O + 1-(5-Phosphoribosyl)-ATP => H+ + Diphosphate + 1-(5-Phosphoribosyl)-AMP  (cytosol)
   Genes: k141_111_11 or k141_162_113 or k141_79_22

15. Phosphoribosyl-AMP cyclohydrolase, EC 3.5.4.19
   H2O + 1-(5-Phosphoribosyl)-AMP => 1-(5-Phosphoribosyl)-5-[(5-phosphoribosylamino)methylideneamino]imidazole-4-carboxamide  (cytosol)
   Genes: k141_111_11 or k141_79_22

16. 1-(5-phosphoribosyl)-5-[(5-phosphoribosylamino)methylideneamino)imidazole-4-carboxamide isomerase, EC 5.3.1.16
   1-(5-Phosphoribosyl)-5-[(5-phosphoribosylamino)methylideneamino]imidazole-4-carboxamide <=> 5-[(5-phospho-1-deoxyribulos-1-ylamino)methylideneamino]-1-(5-phosphoribosyl)imidazole-4-carboxamide  (cytosol)
   Genes: k141_111_9

17. Imidazole-glycerol-3-phosphate synthase, EC 2.4.2.-, 4.1.3.-
   L-Glutamine + 5-[(5-phospho-1-deoxyribulos-1-ylamino)methylideneamino]-1-(5-phosphoribosyl)imidazole-4-carboxamide => 5-Amino-1-(5-Phospho-D-ribosyl)imidazole-4-carboxamide + D-erythro-1-(Imidazol-4-yl)glycerol 3-phosphate + L-Glutamate + H+  (cytosol)
   Genes: k141_111_10 or k141_111_8 or (k141_111_10 and k141_111_8)

18. Imidazoleglycerol-phosphate dehydratase, EC 4.2.1.19
   D-erythro-1-(Imidazol-4-yl)glycerol 3-phosphate => H2O + 3-(Imidazol-4-yl)-2-oxopropyl phosphate  (cytosol)
   Genes: k141_79_24